Lysine degradation - Legionella pneumophila subsp. pneumophila LPE509
KEGG pathway lpu00310
Organism: Legionella pneumophila subsp. pneumophila LPE509 (Prokaryotes > Bacteria > other Gammaproteobacteria > Legionella)
The steps and any description are KEGG's general ones. This genome's genes are matched to them by orthology.
Class: Metabolism > Amino acid metabolism

## Reactions
5-Aminopentanoate <=> 5-Oxopentanoate. 5-Aminopentanoate + 2-Oxoglutarate <=> 5-Oxopentanoate + L-Glutamate (R02274, EC 2.6.1.48). Catalysed by 4-aminobutyrate aminotransferase / (S)-3-amino-2-methylpropionate transaminase / 5-aminovalerate transaminase: LPE509_02986.
5-Oxopentanoate <=> Glutarate. 5-Oxopentanoate + NAD+ + H2O <=> Glutarate + NADH + H+ (R02401, EC 1.2.1.20). Catalysed by succinate-semialdehyde dehydrogenase / glutarate-semialdehyde dehydrogenase: LPE509_01615.
Glutaryl-CoA => Crotonoyl-CoA. Glutaryl-CoA + Electron-transferring flavoprotein <=> Crotonoyl-CoA + Reduced electron-transferring flavoprotein + CO2 (R02488, EC 1.3.8.6). Catalysed by glutaryl-CoA dehydrogenase: LPE509_00461.
Crotonoyl-CoA => (S)-3-Hydroxybutanoyl-CoA. (S)-3-Hydroxybutanoyl-CoA <=> Crotonoyl-CoA + H2O (R03026, EC 4.2.1.17). Catalysed by 3-hydroxyacyl-CoA dehydrogenase / enoyl-CoA hydratase / 3-hydroxybutyryl-CoA epimerase: LPE509_01600.
(S)-3-Hydroxybutanoyl-CoA <=> Acetoacetyl-CoA. (S)-3-Hydroxybutanoyl-CoA + NAD+ <=> Acetoacetyl-CoA + NADH + H+ (R01975, EC 1.1.1.35). Catalysed by 3-hydroxyacyl-CoA dehydrogenase / enoyl-CoA hydratase / 3-hydroxybutyryl-CoA epimerase: LPE509_01600.
Acetoacetyl-CoA => Acetyl-CoA. 2 Acetyl-CoA <=> CoA + Acetoacetyl-CoA (R00238, EC 2.3.1.9). Catalysed by acetyl-CoA C-acetyltransferase: LPE509_01362, LPE509_01599.
L-2-Aminoadipate 6-semialdehyde <=> L-2-Aminoadipate (R13037). Catalysed by L-aminoadipate-semialdehyde dehydrogenase: LPE509_01852.
[Dihydrolipoyllysine-residue succinyltransferase] S-glutaryldihydrolipoyllysine => Glutaryl-CoA. Glutaryl-CoA + Enzyme N6-(dihydrolipoyl)lysine <=> CoA + [Dihydrolipoyllysine-residue succinyltransferase] S-glutaryldihydrolipoyllysine (R02571, EC 2.3.1.61). Catalysed by 2-oxoglutarate dehydrogenase E2 component (dihydrolipoamide succinyltransferase): LPE509_02681.
Enzyme N6-(dihydrolipoyl)lysine => Enzyme N6-(lipoyl)lysine. Enzyme N6-(dihydrolipoyl)lysine + NAD+ <=> Enzyme N6-(lipoyl)lysine + NADH + H+ (R07618, EC 1.8.1.4). Catalysed by dihydrolipoyl dehydrogenase: LPE509_01700.
D-Lysine <=> 6-Amino-2-oxohexanoate. D-Lysine + 2-Oxo acid <=> 6-Amino-2-oxohexanoate + D-Amino acid (R02851, EC 2.6.1.21). Catalysed by D-alanine transaminase: LPE509_01693.
